iRS1563 (opencobra/m_model_collection): Biotin metabolism
Organism: Zea mays
4 reactions and 4 genes.
The model file names no subsystems; reactions are grouped by the subsystem or pathway that their identifiers have in BiGG, VMH, KEGG or MetaCyc, so a group may be only a fragment of its pathway.

reaction | equation | compartment | EC | gene rule | PMID
R01078_c: dethiobiotin:sulfur sulfurtransferase | Dethiobiotin + Sulfur + S-Adenosyl-L-methionine => 5'-Deoxyadenosine + H+ + Biotin + L-Methionine | cytoplasm | - | LOC100384368 [GRMZM2G050984] | -
R03209_c: 6-Carboxyhyxanoate:CoA ligase (AMP-forming) | ATP + 6-Carboxyhexanoate + CoA => Diphosphate + AMP + H+ + 6-Carboxyhexanoyl-CoA | cytoplasm | - | LOC100279290 [GRMZM2G177077] | -
R03210_c: 6-Carboxyhexanoyl-CoA:L-alanine C-carboxyhexanoyltransferase (decarboxylating) | L-Alanine + H+ + 6-Carboxyhexanoyl-CoA => 8-Amino-7-oxononanoate + CoA + CO2 | cytoplasm | - | LOC100282845 [GRMZM2G162529] | -
R04869_c: R04869 | 3 H2O + Holo-[carboxylase] => Peptide + N6-D-Biotinyl-L-lysine | cytoplasm | - | LOC100192785 [GRMZM2G001904] | -

Genes: LOC100384368, LOC100279290, LOC100282845, LOC100192785